One subsystem of bin57.mdl (vicru93/Community-scale-metabolic-modelling-in-AD), a genome-scale metabolic model of an organism or community that the file does not name: 3 reactions.
The model file names no subsystems; reactions are grouped by the subsystem or pathway that their identifiers have in BiGG, VMH, KEGG or MetaCyc, so a group may be only a fragment of its pathway.

1. 1,4-dihydroxy-2-naphthoate octaprenyltransferase, EC 2.5.1.74
   1-4-Dihydroxy-2-naphthoate + Farnesylfarnesylgeraniol => CO2 + PPi + 2-Demethylmenaquinol 8  (cytosol)
   Rhea 30100; MetaNetX MNXR97408

2. 5-demethylubiquinone-8 methyltransferase, EC 2.1.1.64
   2-Octaprenyl-3-methyl-5-hydroxy-6-methoxy-1,4-benzoquinol + S-Adenosyl-L-methionine => S-Adenosyl-homocysteine + H+ + Ubiquinol-8  (cytosol)
   MetaNetX MNXR97527

3. 2-Octaprenyl-6-methoxy-benzoquinol methylase, EC 2.1.1.201
   S-Adenosyl-L-methionine + 2-Octaprenyl-6-methoxy-1,4-benzoquinol => S-Adenosyl-homocysteine + H+ + 2-Octaprenyl3-methyl-6-methoxy- 1,4-benzoquinol  (cytosol)
   MetaNetX MNXR115030

Subsystem: superpathway of chorismate metabolism